Path2Models BMID000000141199: Naphthalene degradation
Organism: Desulfurivibrio alkaliphilus (strain DSM 19089 / UNIQEM U267 / AHT2)
2 reactions and 1 gene.
The model assigns no subsystems; reactions are grouped by the KEGG pathway of their KEGG reaction, so a group may be only a fragment of its pathway. Arrows are two-way because the pipeline did not curate directions.

1. 1-hydroxymethylnaphthalene:NAD+ oxidoreductase (MNXR16994_i), EC 1.1.1.1
   H(+) + NADH(2-) + 1-naphthaldehyde <=> (1-naphthyl)methanol + NAD(+)  (intracellular)
   Genes: DaAHT2_0946

2. (2-naphthyl)methanol:NAD+ oxidoreductase (MNXR12173_i), EC 1.1.1.1, 1.1.1.90
   H(+) + NADH(2-) + 2-naphthaldehyde <=> (2-naphthyl)methanol + NAD(+)  (intracellular)
   Genes: DaAHT2_0946